One subsystem of AGORA2 Streptococcus agalactiae GB00651, a genome-scale metabolic model of Streptococcus agalactiae GB00651, version 2.01: 17 reactions and 34 genes.

reaction | equation | compartment | EC | gene rule | PMID
Deoxyribokinase | ATP + 2-deoxy-D-ribose -> 2-deoxy-D-ribose 5-phosphate(2-) + ADP + H+ | cytosol | 2.7.1.15 | WP_000065857.1 or SAG0335_RS119615 | -
2-Deoxy-D-ribose-5-phosphate acetaldehyde-lyase | 2-deoxy-D-ribose 5-phosphate(2-) <-> Acetaldehyde + Glyceraldehyde 3-phosphate | cytosol | 4.1.2.4 | SAG0335_RS115025 | -
2-dehydro-3-deoxy-D-gluconate-6-phosphate | 2-Dehydro-3-deoxy-D-gluconate 6-phosphate <-> Glyceraldehyde 3-phosphate + Pyruvate | cytosol | 4.1.2.14 | 1154926.3.285_1.peg | -
Transaldolase | Glyceraldehyde 3-phosphate + Sedoheptulose 7-phosphate <-> D-Erythrose 4-phosphate + D-Fructose 6-phosphate | cytosol | 2.2.1.2 | 1154926.3.1371_41.peg or 1154926.3.1446_41.peg | -
Sedoheptulose 1,7-bisphosphate D-glyceraldehyde-3-phosphate-lyase | Sedoheptulose 1,7-bisphosphate <-> Dihydroxyacetone phosphate + D-Erythrose 4-phosphate | cytosol | 4.1.2.13 | SAG0335_RS119575 | -
Transketolase | D-Erythrose 4-phosphate + D-xylulose 5-phosphate(2-) <-> D-Fructose 6-phosphate + Glyceraldehyde 3-phosphate | cytosol | 2.2.1.1 | 1154926.3.1012_44.peg or 1154926.3.1013_43.peg or 1154926.3.1447_42.peg or 1154926.3.599_42.peg | -
Transketolase | alpha-D-Ribose 5-phosphate + D-xylulose 5-phosphate(2-) <-> Glyceraldehyde 3-phosphate + Sedoheptulose 7-phosphate | cytosol | 2.2.1.1 | 1154926.3.1012_44.peg or 1154926.3.1013_43.peg or 1154926.3.1447_42.peg or 1154926.3.599_42.peg | -
ATPSedoheptulose 7-phosphate 1-phosphotransferase | ATP + Sedoheptulose 7-phosphate -> ADP + H+ + Sedoheptulose 1,7-bisphosphate | cytosol | 2.7.1.11 | SAG0335_RS120785 or SAG0335_RS114505 | -
2-Deoxy-D-Ribose 1-Phosphate 1, 5-Phosphomutase Ec:5.4.2.7 | 2-Deoxy-D-ribose 1-phosphate <-> 2-deoxy-D-ribose 5-phosphate(2-) | cytosol | 5.4.2.7 | WP_000077220.1 or SAG0335_RS115020 or SAG0335_RS118695 or WP_000077133.1 or WP_000077202.1_B or SAG0335_RS115865 or SAG0335_RS112755 or WP_000077202.1_A | -
ATP:Sedoheptulose 1-Phosphotransferase | Sedoheptulose + ATP <-> Sedoheptulose 1-phosphate + ADP + H+ | cytosol | 2.7.1.3 | SAG0335_RS120830 | -
Phosphopentomutase | alpha-D-Ribose 1-phosphate <-> alpha-D-Ribose 5-phosphate | cytosol | 5.4.2.-, 5.4.2.2, 5.4.2.7 | WP_000077202.1_A or SAG0335_RS115865 or SAG0335_RS112755 or WP_000077202.1_B or WP_000077133.1 or SAG0335_RS118695 or SAG0335_RS115020 or WP_000077220.1 | -
Phosphoribosylpyrophosphate Synthetase | ATP + alpha-D-Ribose 5-phosphate <-> AMP + H+ + 5-Phospho-alpha-D-ribose 1-diphosphate | cytosol | 2.7.6.1 | SAG0335_RS119115 or SAG0335_RS112315 | -
Ribokinase | ATP + D-ribose -> ADP + H+ + alpha-D-Ribose 5-phosphate | cytosol | 2.7.1.15 | SAG0335_RS119615 or WP_000065857.1 | -
D-Ribulokinase | ATP + D-ribulose -> ADP + H+ + D-ribulose 5-phosphate(2-) | cytosol | 2.7.1.47 | SAG0335_RS120340 or WP_000280417.1 | -
Ribulose 5-Phosphate 3-Epimerase | D-ribulose 5-phosphate(2-) <-> D-xylulose 5-phosphate(2-) | cytosol | 5.1.3.1 | (WP_000106178.1 or SAG0335_RS114260 or SAG0335_RS114060) or (WP_000139161.1 or SAG0335_RS118780) | -
D-Xylulose 5-phosphate D-glyceraldehyde-3-phosphate-lyase | phosphate + D-xylulose 5-phosphate(2-) -> Acetyl phosphate + Glyceraldehyde 3-phosphate + H2O | cytosol | 4.1.2.22 | SAG0335_RS114370 or WP_001288405.1 | -
Xylulokinase | ATP + D-xylulose -> ADP + H+ + D-xylulose 5-phosphate(2-) | cytosol | 2.7.1.17 | SAG0335_RS114390 | -

Subsystem: Pentose phosphate pathway